L-arginine biosynthesis III (via N-acetyl-L-citrulline) in Stanieria cyanosphaera
Subsystem of Stanieria-Cyanosphaera (paromita98/RECONSTRUCTION-OF-GENOME-SCALE-METABOLIC-MODEL), a genome-scale metabolic model of Stanieria cyanosphaera. It holds 11 reactions and 7 genes.

reaction | equation | compartment | EC | gene rule | PMID
hydrogen-carbonate:L-glutamine amido-ligase (ADP-forming, carbamate-phosphorylating) | H2O + 2 ATP + L-Glutamine + H2CO3 => Phosphate + 2 H+ + 2 ADP + L-Glutamate + Carbamoylphosphate | cytosol | 6.3.5.5, 2.7.2.9 | NC_019748_1_2553218_2556469 and NC_019748_1_364422_365519 | -
Acetyl-CoA:L-glutamate N-acetyltransferase | L-Glutamate + Acetyl-CoA => H+ + CoA + N-Acetyl-L-glutamate | cytosol | 2.3.1.1 | NC_019748_1_1219118_1220344 | -
ATP:N-acetyl-L-glutamate 5-phosphotransferase | ATP + N-Acetyl-L-glutamate <=> ADP + n-acetylglutamyl-phosphate | cytosol | 2.7.2.8 | NC_019748_1_386318_385482 | -
N-acetyl-L-glutamate-5-semialdehyde:NADP+ 5-oxidoreductase (phosphrylating) | Phosphate + NADP + 2-Acetamido-5-oxopentanoate <=> H+ + NADPH + n-acetylglutamyl-phosphate | cytosol | 1.2.1.38 | NC_019748_1_1021747_1020710 | -
N2-Acetyl-L-ornithine:2-oxoglutarate aminotransferase | 2-Oxoglutarate + N-Acetylornithine <=> L-Glutamate + 2-Acetamido-5-oxopentanoate | cytosol | 2.6.1.11, 2.6.1.69 | - | -
carbamoyl-phosphate:N2-acetyl-L-ornithine carbamoyltransferase | Carbamoylphosphate + N-Acetylornithine => Phosphate + H+ + N-Acetyl-L-citrulline | cytosol | 2.1.3.9 | - | -
N-acetyl-L-citrulline amidohydrolase | H2O + N-Acetyl-L-citrulline <=> Acetate + Citrulline | cytosol | 3.5.1.16 | - | -
N2-Acetyl-L-ornithine amidohydrolase | H2O + N-Acetylornithine <=> Acetate + Ornithine | cytosol | 3.5.1.16 | - | -
L-Citrulline:L-aspartate ligase (AMP-forming) | ATP + L-Aspartate + Citrulline => PPi + 2 H+ + AMP + L-Argininosuccinate | cytosol | 6.3.4.5 | NC_019748_1_4861279_4860083 | -
2-(Nomega-L-arginino)succinate arginine-lyase (fumarate-forming) | L-Argininosuccinate <=> Fumarate + L-Arginine | cytosol | 4.3.2.1 | NC_019748_1_2632650_2631298 | -
rxn07456 | NH3 + 2 ATP + H2CO3 => Phosphate + 2 H+ + 2 ADP + Carbamoylphosphate | cytosol | 6.3.5.5, 2.7.2.9 | NC_019748_1_2553218_2556469 and NC_019748_1_364422_365519 | -

Genes: NC_019748_1_1219118_1220344, NC_019748_1_2553218_2556469, NC_019748_1_364422_365519, NC_019748_1_2632650_2631298, NC_019748_1_4861279_4860083, NC_019748_1_386318_385482, NC_019748_1_1021747_1020710